AGORA 1.03 Paenibacillus alvei DSM 29: Fructose and mannose metabolism
Organism: Paenibacillus alvei DSM 29
9 reactions and 12 genes.

reaction | equation | compartment | EC | gene rule | PMID
FBA2: D-Fructose 1-Phosphate D-Glyceraldehyde-3-Phosphate-Lyase | D-Fructose 1-phosphate ⇌ Dihydroxyacetone phosphate + D-Glyceraldehyde | cytosol | 4.1.2.13 | g.25496.CDS.2555 or g.25496.CDS.546 | -
TRIOK: Triokinase | ATP + D-Glyceraldehyde → ADP + Glyceraldehyde 3-phosphate + H+ | cytosol | 2.7.1.28 | g.25496.CDS.5089 | -
MAN1PT: mannose-1-phosphate guanylyltransferase | GTP + H+ + D-Mannose 1-phosphate → GDP-alpha-D-mannose(2-) + Diphosphate | cytosol | 2.7.7.13 | g.25496.CDS.3019 or g.25496.CDS.3019 | -
MAN1PT2: Mannose-1-Phosphate Guanylyltransferase (GDP) | GDP + H+ + D-Mannose 1-phosphate → GDP-alpha-D-mannose(2-) + phosphate | cytosol | 2.7.7.22 | g.25496.CDS.3212 or g.25496.CDS.3212 | -
PMANM: Phosphomannomutase | D-Mannose 1-phosphate ⇌ D-Mannose 6-phosphate | cytosol | 5.4.2.8 | g.25496.CDS.3019 or g.25496.CDS.434 | -
MAN6PI: Mannose-6-Phosphate Isomerase | D-Mannose 6-phosphate ⇌ D-Fructose 6-phosphate | cytosol | 5.3.1.8 | g.25496.CDS.3024 or g.25496.CDS.1776 or g.25496.CDS.733 | -
SBTD_D2: D-Sorbitol Dehydrogenase (D-Fructose Producing) | NAD+ + D-glucitol → D-Fructose + H+ + NADH | cytosol | 1.1.1.14, 1.1.1.15 | g.25496.CDS.3447 | -
HEX7: Hexokinase (D-Fructose:ATP) | ATP + D-Fructose → ADP + D-Fructose 6-phosphate + H+ | cytosol | 2.7.1.1, 2.7.1.4 | g.25496.CDS.201 | -
XYLI2: xylose isomerase | D-glucose ⇌ D-Fructose | cytosol | 5.3.1.5 | g.25496.CDS.4517 | -

Genes: g.25496.CDS.2555, g.25496.CDS.546, g.25496.CDS.201, g.25496.CDS.3019, g.25496.CDS.3212, g.25496.CDS.3024, g.25496.CDS.1776, g.25496.CDS.733, g.25496.CDS.434, g.25496.CDS.3447, g.25496.CDS.5089, g.25496.CDS.4517